Pathway: Nitrogen cycle - Proteus columbae
KEGG pathway pcol01310
Organism: Proteus columbae (Prokaryotes > Bacteria > Enterobacteria > Proteus)
The steps and any description are KEGG's general ones. This genome's genes are matched to them by orthology.
Only part of this genome's gene assignments is listed here.
Class: Pathway map

## Dissimilatory nitrate reduction, nitrate => ammonia (module M00530, complete in this genome)
1. Nitrate => Nitrite. Nitrite + Acceptor + H2O <=> Nitrate + Reduced acceptor (R00798, EC 1.7.99.-). Catalysed by nitrate reductase / nitrite oxidoreductase, alpha subunit: F1325_02165; nitrate reductase / nitrite oxidoreductase, beta subunit: narH (F1325_02170); nitrate reductase gamma subunit: narI (F1325_02180). Alternatively: Nitrate + Hydroquinone <=> Nitrite + Quinone + H2O (R09497, EC 1.7.5.1). Catalysed by nitrate reductase / nitrite oxidoreductase, alpha subunit: F1325_02165; nitrate reductase / nitrite oxidoreductase, beta subunit: narH; nitrate reductase gamma subunit: narI.
2. Nitrite => Ammonia. Ammonia + 3 NAD+ + 2 H2O <=> Nitrite + 3 NADH + 3 H+ (R00787, EC 1.7.1.15). Catalysed by nitrite reductase (NADH) large subunit: F1325_10530; nitrite reductase (NADH) small subunit: nirD (F1325_10525).

## Modules complete in this genome
Dissimilatory nitrate reduction, nitrate => ammonia (M00530)
